S-methyl-5-thio-alpha-D-ribose 1-phosphate degradation III in an organism or community that the file does not name
Subsystem of filtered-Reactions.tbl (DriesClose/Validation-PaRMMoSaHN), a genome-scale metabolic model of an organism or community that the file does not name. It holds 3 reactions and 4 genes.

- MTTL + O-Acetyl-L-homoserine -> H+ + L-Methionine + Acetate in the cytosol. O-acetyl-L-homoserine:methanethiol 3-amino-3-carboxypropyltransferase (EC 2.5.1.49), encoded by KMAKEL_01360 or KMAKEL_02960 or KMAKEL_12675.
- O-Acetyl-L-homoserine + H2S -> Acetate + Homocysteine in the cytosol. O-acetyl-L-homoserine:hydrogen sulfide S-(3-amino-3-carboxypropyl)transferase (EC 2.5.1.49), encoded by KMAKEL_01360 or KMAKEL_02960 or KMAKEL_12675.
- O-Acetyl-L-serine + H2S2O3 + trdrd -> H+ + Acetate + L-Cysteine + Sulfite + trdox in the cytosol. O3-acetyl-L-serine:thiosulfate 2-amino-2-carboxyethyltransferase (reducing, L-cysteine-forming) (EC 2.5.1.49), encoded by KMAKEL_01360 or KMAKEL_02960 or KMAKEL_12665 or KMAKEL_12675.

Genes: KMAKEL_01360, KMAKEL_02960, KMAKEL_12675, KMAKEL_12665